One subsystem of Lactobacillus agilis strain UMNLA7 (Tjmoutinho/Lactobacillus), a genome-scale metabolic model of Ligilactobacillus agilis: 13 reactions and 12 genes.
The model file names no subsystems; reactions are grouped by the subsystem or pathway that their identifiers have in BiGG, VMH, KEGG or MetaCyc, so a group may be only a fragment of its pathway.

1. 5-Amino-2-oxopentanoate:2-oxoglutarate aminotransferase, EC 2.6.1.9
   2-Oxoglutarate + L-histidinol-phosphate <-> L-Glutamate + imidazole acetol-phosphate  (cytosol)
   Genes: 1601_._6_._peg_._1498

2. N-Formimino-L-glutamate formiminohydrolase, EC 3.5.3.8
   L-Glutamate + Formamide -> H2O + N-Formimino-L-glutamate  (cytosol)
   Genes: 1601_._6_._peg_._198

3. 5-Formiminotetrahydrofolate:L-glutamate N-formiminotransferase, EC 2.1.2.5
   L-Glutamate + 5-Formiminotetrahydrofolate <-> Tetrahydrofolate + N-Formimino-L-glutamate  (cytosol)
   Genes: 1601_._6_._peg_._1985

4. 1-(5-phospho-D-ribosyl)-ATP:diphosphate phospho-alpha-D-ribosyl-transferase, EC 2.4.2.17
   ATP + PRPP -> PPi + H+ + Phosphoribosyl-ATP  (cytosol)
   Genes: 1601_._6_._peg_._1489

5. Phosphoribosyl-ATP pyrophosphohydrolase, EC 3.6.1.31
   H2O + Phosphoribosyl-ATP -> PPi + 2 H+ + Phosphoribosyl-AMP  (cytosol)
   Genes: 1601_._6_._peg_._1496 and 1601_._6_._peg_._1497

6. 1-(5-phospho-D-ribosyl)-AMP 1,6-hydrolase, EC 3.5.4.19
   H2O + Phosphoribosyl-AMP <-> phosphoribosylformiminoaicar-phosphate  (cytosol)
   Genes: 1601_._6_._peg_._1496 and 1601_._6_._peg_._1497

7. N-(5'-Phospho-D-ribosylformimino)-5-amino-1- (5''-phospho-D-ribosyl)-4-imidazolecarboxamide ketol-isomerase, EC 5.3.1.16
   H+ + phosphoribosylformiminoaicar-phosphate <-> phosphoribulosylformimino-AICAR-phosphate  (cytosol)
   Genes: 1601_._6_._peg_._1494

8. Imidazole-glycerol-3-phosphate synthase, EC 2.4.2.-, 4.1.3.-, 4.3.2.10
   L-Glutamine + phosphoribulosylformimino-AICAR-phosphate -> L-Glutamate + 2 H+ + D-erythro-imidazol-glycerol-phosphate + AICAR  (cytosol)
   Genes: 1601_._6_._peg_._1495

9. D-erythro-1-(Imidazol-4-yl)glycerol 3-phosphate hydro-lyase, EC 4.2.1.19
   D-erythro-imidazol-glycerol-phosphate -> H2O + imidazole acetol-phosphate  (cytosol)
   Genes: 1601_._6_._peg_._1492

10. L-Histidinol-phosphate phosphohydrolase, EC 3.1.3.15
   H2O + L-histidinol-phosphate -> Phosphate + L-Histidinol  (cytosol)
   Genes: 1601_._6_._peg_._1488

11. L-Histidinol:NAD+ oxidoreductase, EC 1.1.1.23
   NAD + L-Histidinol <-> NADH + H+ + L-Histidinal  (cytosol)
   Genes: 1601_._6_._peg_._1491 or 1601_._6_._peg_._1491

12. L-Histidinal:NAD+ oxidoreductase, EC 1.1.1.23
   H2O + NAD + L-Histidinal -> NADH + 2 H+ + L-Histidine  (cytosol)
   Genes: 1601_._6_._peg_._1491 or 1601_._6_._peg_._1491

13. N-Formyl-L-aspartate amidohydrolase, EC 3.5.1.15, 3.5.1.8
   H2O + N-Formyl-L-aspartate <-> L-Aspartate + Formate  (cytosol)
   Genes: 1601_._6_._peg_._1582

Genes: 1601_._6_._peg_._1498, 1601_._6_._peg_._1489, 1601_._6_._peg_._1488, 1601_._6_._peg_._1491, 1601_._6_._peg_._1496, 1601_._6_._peg_._1497, 1601_._6_._peg_._1494, 1601_._6_._peg_._1582, 1601_._6_._peg_._1495, 1601_._6_._peg_._198, 1601_._6_._peg_._1492, 1601_._6_._peg_._1985

Subsystem: Histidine metabolism